One subsystem of AGORA2 Mycobacterium abscessus 5S 0921, a genome-scale metabolic model of Mycobacterium abscessus 5S 0921, version 2.01: 3 reactions and 2 genes.
Reactions are grouped by the subsystem they have in other AGORA2 strains.

reaction | equation | compartment | EC | gene rule | PMID
Dimethylallyltranstransferase | Dimethylallyl diphosphate + Isopentenyl diphosphate → Geranyl diphosphate + Diphosphate | cytoplasm | 2.5.1.1 | unknown gene and HK06_RS17635 and unknown genes | -
Geranyltranstransferase | Geranyl diphosphate + Isopentenyl diphosphate → Farnesyl diphosphate + Diphosphate | cytoplasm | 2.5.1.10 | HK06_RS05445 or (unknown gene and HK06_RS17635 and unknown genes | -
Farnesyltranstransferase | Farnesyl diphosphate + Isopentenyl diphosphate → 2-trans,6-trans,10-trans-geranylgeranyl diphosphate(3-) + Diphosphate | cytoplasm | 2.5.1.29 | HK06_RS05445 or HK06_RS17635 | -

Genes: HK06_RS17635, HK06_RS05445

Subsystem: Cholesterol metabolism